1349827.3 (emmamglass/PATHGENN): Exchange and demand reactions
Organism: Campylobacter jejuni subsp. jejuni M129
52 reactions.

Boundary reactions, extracellular, both ways: Na+; L-Cysteine; Ca2+; L-Methionine; L-Valine; L-Alanine; L-Histidine; Mn2+; N2; PAN; Riboflavin; L-Tyrosine; Oxaloacetate; Mg; Guanosine; BIOT; Nicotinamide; L-Proline; Citrulline; Phosphate; Fe2+; Deoxyuridine; Cl-; Folate; L-Tryptophan; D-Fructose; K+; Citrate; Thiamin; Tetrathionate; Co2+; Deoxyadenosine; L-Phenylalanine; L-Asparagine; L-Leucine; Pyridoxol; Adenosine; H2O; Sulfite; methymenaquinol 7; H+; L-Arginine; L-Aspartate; L-Glutamine; L-Glutamate; Glycine; L-Isoleucine; L-Lysine; L-Serine; L-Threonine; D-Glucose.

Boundary reactions, cytosol, leaves the system: Biomass.